A KEGG organism pathway
Organism: Halobacterium salinarum R1 (Prokaryotes > Archaea > Methanobacteriota > Halobacterium) (part 4 of 4)
Genes are placed on KEGG's reference pathway by orthology. The organism may not use every step.

[Further reactions]
alpha-D-Ribose 1,2-cyclic phosphate 5-phosphate <=> D-Ribose 1,5-bisphosphate. alpha-D-Ribose 1,2-cyclic phosphate 5-phosphate + H2O <=> D-Ribose 1,5-bisphosphate (R10205, EC 3.1.4.55). Catalysed by phosphoribosyl 1,2-cyclic phosphate phosphodiesterase: OE_3881R.
(S)-Lactate <=> Lactoyl-CoA. Lactoyl-CoA + Propanoate <=> (S)-Lactate + Propanoyl-CoA (R01449, EC 2.8.3.1). Catalysed by propionate CoA-transferase: OE_5189F.
Pyruvate <=> L-Cysteine. L-Cysteine + H2O <=> Hydrogen sulfide + Pyruvate + Ammonia (R00782, EC 4.4.1.1). Catalysed by cystathionine gamma-lyase: metB2, metB1.
L-Cystine <=> Thiocysteine. L-Cystine + H2O <=> Pyruvate + Ammonia + Thiocysteine (R02408, EC 4.4.1.1). Catalysed by cystathionine gamma-lyase: metB2, metB1.
L-Cysteate <=> 3-Sulfopyruvate. L-Cysteate + 2-Oxoglutarate <=> 3-Sulfopyruvate + L-Glutamate (R02433, EC 2.6.1.1). Catalysed by aspartate aminotransferase: aspC1, aspC2.
Pyruvate <=> Mercaptopyruvate. Mercaptopyruvate + Thioredoxin <=> Hydrogen sulfide + Pyruvate + Thioredoxin disulfide (R03105, EC 2.8.1.2). Catalysed by thiosulfate/3-mercaptopyruvate sulfurtransferase: tssA1 (OE_4355R), tssA2 (OE_4356F).
3-Sulfinylpyruvate <=> 3-Sulfino-L-alanine. 3-Sulfino-L-alanine + 2-Oxoglutarate <=> 3-Sulfinylpyruvate + L-Glutamate (R02619, EC 2.6.1.1). Catalysed by aspartate aminotransferase: aspC1, aspC2.
Mercaptopyruvate <=> L-Cysteine. L-Cysteine + 2-Oxoglutarate <=> Mercaptopyruvate + Glutamate (R00896, EC 2.6.1.1). Catalysed by aspartate aminotransferase: aspC1, aspC2.
Phosphoenolpyruvate <=> Pyruvate. Nucleoside triphosphate + Pyruvate <=> NDP + Phosphoenolpyruvate (R02320, EC 2.7.1.40). Catalysed by pyruvate kinase: pykA.
Phosphoenolpyruvate <=> Enolpyruvoyl-2-diphospho-5'-guanosine. Phosphoenolpyruvate + GTP <=> Enolpyruvoyl-2-diphospho-5'-guanosine + Diphosphate (R12646, EC 2.7.7.105). Catalysed by 2-phospho-L-lactate/phosphoenolpyruvate guanylyltransferase: cofC.
Enolpyruvoyl-2-diphospho-5'-guanosine <=> Dehydro coenzyme F420-0. Enolpyruvoyl-2-diphospho-5'-guanosine + 7,8-Didemethyl-8-hydroxy-5-deazariboflavin <=> GMP + Dehydro coenzyme F420-0 (R12648, EC 2.7.8.28). Catalysed by LPPG:FO 2-phospho-L-lactate transferase: cofD.
Oxaloacetate <=> L-Aspartate. L-Aspartate + H2O + Oxygen <=> Oxaloacetate + Ammonia + Hydrogen peroxide (R00357, EC 1.4.3.16). Catalysed by L-aspartate oxidase: nadB.
L-Threonine O-3-phosphate <=> D-1-Aminopropan-2-ol O-phosphate. L-Threonine O-3-phosphate <=> D-1-Aminopropan-2-ol O-phosphate + CO2 (R06530, EC 4.1.1.81). Catalysed by threonine-phosphate decarboxylase: cobD (OE_3259F).
2-Oxoglutarate <=> Succinyl-CoA. 2-Oxoglutarate + CoA + NAD+ <=> Succinyl-CoA + CO2 + NADH + H+ (R08549, EC 1.2.1.105). Catalysed by dihydrolipoyl dehydrogenase: lpdA.
D-Glutamate <=> D-Glutamine. D-Glutamine + H2O <=> D-Glutamate + Ammonia (R01579, EC 3.5.1.2). Catalysed by phosphoribosylformylglycinamidine synthase subunit PurQ / glutaminase: purQ.
(3S)-Citramalyl-CoA <=> Itaconyl-CoA. (3S)-Citramalyl-CoA <=> Itaconyl-CoA + H2O (R02491, EC 4.2.1.56). Catalysed by itaconyl-CoA hydratase: maoC1 (OE_4209F).
trans,trans-Farnesyl diphosphate <=> Squalene. 2 trans,trans-Farnesyl diphosphate + NADPH + H+ <=> Squalene + 2 Diphosphate + NADP+ (R06223, EC 2.5.1.21). Catalysed by farnesyl-diphosphate farnesyltransferase: fdfT.
5'-Methylthioadenosine <=> 5'-S-Methyl-5'-thioinosine. 5'-Methylthioadenosine + H2O <=> 5'-S-Methyl-5'-thioinosine + Ammonia (R09660, EC 3.5.4.31). Catalysed by 5-methylthioadenosine/S-adenosylhomocysteine deaminase: OE_2730R, mtaD (OE_4157F).
(S)-Methylmalonate semialdehyde <=> Methylmalonate. (S)-Methylmalonate semialdehyde + NAD+ + H2O <=> Methylmalonate + NADH + H+ (R03869, EC 1.2.1.3). Catalysed by aldehyde dehydrogenase (NAD+): aldH2, aldH1.
L-Phenylalanine <=> 2-Phenylacetamide. L-Phenylalanine + Oxygen <=> 2-Phenylacetamide + CO2 (R00698, EC 1.11.1.21). Catalysed by catalase-peroxidase: katG (OE_5186R).
4-Coumaryl alcohol <=> p-Hydroxyphenyl lignin (R04007, EC 1.11.1.21). Catalysed by catalase-peroxidase: katG.
Coniferyl alcohol <=> Guaiacyl lignin (R02596, EC 1.11.1.21). Catalysed by catalase-peroxidase: katG.
Sinapyl alcohol <=> Syringyl lignin (R03919, EC 1.11.1.21). Catalysed by catalase-peroxidase: katG.
Itaconate <=> Itaconyl-CoA. ATP + Itaconate + CoA <=> ADP + Orthophosphate + Itaconyl-CoA (R02404, EC 6.2.1.5). Catalysed by succinyl-CoA synthetase alpha subunit: sucD; succinyl-CoA synthetase beta subunit: sucC.
6-Deoxy-5-ketofructose 1-phosphate <=> 2-Amino-3,7-dideoxy-D-threo-hept-6-ulosonic acid. L-Aspartate 4-semialdehyde + 6-Deoxy-5-ketofructose 1-phosphate <=> 2-Amino-3,7-dideoxy-D-threo-hept-6-ulosonic acid + Hydroxypyruvaldehyde phosphate (R08568, EC 2.2.1.10). Catalysed by fructose-bisphosphate aldolase / 2-amino-3,7-dideoxy-D-threo-hept-6-ulosonate synthase: fba2.
2-Amino-3,7-dideoxy-D-threo-hept-6-ulosonic acid <=> 3-Dehydroquinate. 2-Amino-3,7-dideoxy-D-threo-hept-6-ulosonic acid + H2O + NAD+ <=> 3-Dehydroquinate + Ammonia + NADH + H+ (R08569, EC 1.4.1.24). Catalysed by 3-dehydroquinate synthase II: aroB (OE_1475F).
GDP <=> GTP. GTP + Pyruvate <=> GDP + Phosphoenolpyruvate (R00430, EC 2.7.1.40). Catalysed by pyruvate kinase: pykA.
GTP <=> 3',5'-Cyclic GMP. GTP <=> 3',5'-Cyclic GMP + Diphosphate (R00434, EC 4.6.1.1). Catalysed by adenylate cyclase, class 2: cyaB (OE_2856F).
3',5'-Cyclic GMP <=> GMP. 3',5'-Cyclic GMP + H2O <=> GMP (R01234, EC 3.1.4.17). Catalysed by 3',5'-cyclic-nucleotide phosphodiesterase: OE_4539R.
Xanthosine 5'-phosphate <=> Xanthosine. Xanthosine 5'-phosphate + H2O <=> Xanthosine + Orthophosphate (R02719, EC 3.1.3.5). Catalysed by 5'/3'-nucleotidase: surE.
dGTP <=> dGMP. dGTP + H2O <=> dGMP + Diphosphate (R01855, EC 3.6.1.-). Catalysed by XTP/dITP diphosphohydrolase: ham1 (OE_3863R).
Deoxyguanosine <=> dGMP. dGMP + H2O <=> Deoxyguanosine + Orthophosphate (R01968, EC 3.1.3.5). Catalysed by 5'/3'-nucleotidase: surE.
GTP <=> 2-Amino-5-formylamino-6-(5-phospho-D-ribosylamino)pyrimidin-4(3H)-one. GTP + 3 H2O <=> 2-Amino-5-formylamino-6-(5-phospho-D-ribosylamino)pyrimidin-4(3H)-one + 2 Orthophosphate (R07306, EC 3.5.4.29). Catalysed by GTP cyclohydrolase IIa: gch3a (OE_2472F), gch3b (OE_2492F).
GTP <=> 7,8-Dihydroneopterin 2',3'-cyclic phosphate. GTP + H2O <=> 7,8-Dihydroneopterin 2',3'-cyclic phosphate + Formate + Diphosphate (R10348, EC 3.5.4.39). Catalysed by GTP cyclohydrolase IV: mptA (OE_3673F).
Tetrahydrofolate <=> 10-Formyltetrahydrofolate. 10-Formyltetrahydrofolate + H2O <=> Formate + Tetrahydrofolate (R00944, EC 3.5.1.10). Catalysed by formyltetrahydrofolate deformylase: purU (OE_3735F).
Folinic acid <=> 5,10-Methenyltetrahydrofolate. ATP + Folinic acid + H+ <=> ADP + Orthophosphate + 5,10-Methenyltetrahydrofolate (R02301, EC 6.3.3.2). Catalysed by 5-formyltetrahydrofolate cyclo-ligase: OE_3566F.
Tetrahydrofolate <=> 5,10-Methenyltetrahydrofolate. 5'-Phosphoribosylglycinamide + 5,10-Methenyltetrahydrofolate + H2O <=> 5'-Phosphoribosyl-N-formylglycinamide + Tetrahydrofolate (R04326, EC 2.1.2.2). Catalysed by phosphoribosylglycinamide/phosphoribosylaminoimidazolecarboxamide formyltransferase: purNH.
L-Methionine <=> Methanethiol. O-Acetyl-L-homoserine + Methanethiol <=> L-Methionine + Acetate (R00651, EC 2.5.1.49). Catalysed by O-acetylhomoserine (thiol)-lyase: metY (OE_4398F).
Thiosulfate <=> Sulfite. Thiosulfate + Cyanide ion <=> Sulfite + Thiocyanate (R01931, EC 2.8.1.1). Catalysed by thiosulfate/3-mercaptopyruvate sulfurtransferase: tssA1, tssA2.
Adenylyl sulfate <=> P1,P4-Bis(5'-adenosyl)tetraphosphate. Adenylyl sulfate + ATP <=> Sulfate + P1,P4-Bis(5'-adenosyl)tetraphosphate (R01618, EC 2.7.7.53). Catalysed by ATP adenylyltransferase: hit2 (OE_3620R).
AMP <=> Adenine. AMP + Diphosphate <=> Adenine + 5-Phospho-alpha-D-ribose 1-diphosphate (R00190, EC 2.4.2.7). Catalysed by adenine phosphoribosyltransferase: apt1 (OE_1840R).
P1,P4-Bis(5'-adenosyl)tetraphosphate <=> ADP. ADP + ATP <=> Orthophosphate + P1,P4-Bis(5'-adenosyl)tetraphosphate (R00126, EC 2.7.7.53). Catalysed by ATP adenylyltransferase: hit2.
ATP <=> 3',5'-Cyclic AMP. ATP <=> 3',5'-Cyclic AMP + Diphosphate (R00089, EC 4.6.1.1). Catalysed by adenylate cyclase, class 2: cyaB.
3',5'-Cyclic AMP <=> AMP. 3',5'-Cyclic AMP + H2O <=> AMP (R00191, EC 3.1.4.17). Catalysed by 3',5'-cyclic-nucleotide phosphodiesterase: OE_4539R.
dATP <=> dADP. dATP + Pyruvate <=> dADP + Phosphoenolpyruvate (R01138, EC 2.7.1.40). Catalysed by pyruvate kinase: pykA.
dADP <=> dAMP. ATP + dAMP <=> ADP + dADP (R01547, EC 2.7.4.3). Catalysed by adenylate kinase: adk1; adenylate kinase: adk2.
dAMP <=> Deoxyadenosine. dAMP + H2O <=> Deoxyadenosine + Orthophosphate (R02088, EC 3.1.3.5). Catalysed by 5'/3'-nucleotidase: surE.
Dimethyl sulfide <=> Dimethyl sulfoxide. Dimethyl sulfide + Menaquinone + H2O <=> Dimethyl sulfoxide + Menaquinol (R09501, EC 1.8.5.3). Catalysed by dimethyl sulfoxide reductase iron-sulfur subunit: dmsB (OE_2225F); dimethyl sulfoxide reductase membrane subunit: dmsC (OE_2227F); anaerobic dimethyl sulfoxide reductase subunit A: dmsA (OE_2223F).
Cob(I)yrinate a,c diamide <=> Adenosyl cobyrinate a,c diamide. Cob(I)yrinate a,c diamide + ATP <=> Adenosyl cobyrinate a,c diamide + Triphosphate (R05220, EC 2.5.1.17). Catalysed by cob(I)alamin adenosyltransferase: pduO; cob(I)alamin adenosyltransferase: cobA.
1-(5'-Phosphoribosyl)-5-amino-4-imidazolecarboxamide <=> 5-Amino-4-imidazolecarboxyamide. 1-(5'-Phosphoribosyl)-5-amino-4-imidazolecarboxamide + Diphosphate <=> 5-Amino-4-imidazolecarboxyamide + 5-Phospho-alpha-D-ribose 1-diphosphate (R04378, EC 2.4.2.7). Catalysed by adenine phosphoribosyltransferase: apt1.
2-Oxobutanoate <=> Propanoyl-CoA. 2 Oxidized ferredoxin + 2-Oxobutanoate + CoA <=> 2 Reduced ferredoxin + Propanoyl-CoA + CO2 + 2 H+ (R01199, EC 1.2.7.1). Catalysed by pyruvate ferredoxin oxidoreductase alpha subunit: porA; pyruvate ferredoxin oxidoreductase beta subunit: porB.
D-Fructose 1-phosphate <=> Glycerone phosphate. D-Fructose 1-phosphate <=> Glycerone phosphate + D-Glyceraldehyde (R02568, EC 4.1.2.13). Catalysed by fructose-bisphosphate aldolase, class I: fba1; fructose-bisphosphate aldolase / 2-amino-3,7-dideoxy-D-threo-hept-6-ulosonate synthase: fba2.
beta-D-Glucose <=> beta-D-Glucose 6-phosphate. ATP + beta-D-Glucose <=> ADP + beta-D-Glucose 6-phosphate (R01600, EC 2.7.1.2). Catalysed by glucokinase: glcK.
CMP <=> Cytidine. CMP + H2O <=> Cytidine + Orthophosphate (R00511, EC 3.1.3.5). Catalysed by 5'/3'-nucleotidase: surE.
Cytidine <=> Uridine. Cytidine + H2O <=> Uridine + Ammonia (R01878, EC 3.5.4.5). Catalysed by cytidine deaminase: cdd (OE_2313R).
CMP <=> Cytidine. ATP + Cytidine <=> ADP + CMP (R00513, EC 2.7.1.48). Catalysed by uridine kinase: udk (OE_2749F).
CMP <=> Cytidine. UTP + Cytidine <=> UDP + CMP (R00516). Catalysed by uridine kinase: udk.
CMP <=> Cytidine. GTP + Cytidine <=> GDP + CMP (R00517, EC 2.7.1.48). Catalysed by uridine kinase: udk.
CMP <=> Cytidine. dATP + Cytidine <=> dADP + CMP (R01548). Catalysed by uridine kinase: udk.
CMP <=> Cytidine. dGTP + Cytidine <=> dGDP + CMP (R02091). Catalysed by uridine kinase: udk.
CMP <=> Cytidine. dCTP + Cytidine <=> dCDP + CMP (R02371). Catalysed by uridine kinase: udk.
CMP <=> Cytidine. dUTP + Cytidine <=> dUDP + CMP (R02372). Catalysed by uridine kinase: udk.
CDP <=> CMP. ATP + CMP <=> ADP + CDP (R00512, EC 2.7.4.25). Catalysed by CMP/dCMP kinase: cmk (OE_3429F).
dCTP <=> dUTP. dCTP + H2O <=> dUTP + Ammonia (R02325, EC 3.5.4.13). Catalysed by dCTP deaminase: dcd1 (OE_1384F).
dUDP <=> dUMP. ATP + dUMP <=> ADP + dUDP (R02098, EC 2.7.4.9). Catalysed by dTMP kinase: tmk.
L-Serine <=> 5,10-Methylenetetrahydromethanopterin. L-Serine + 5,6,7,8-Tetrahydromethanopterin <=> 5,10-Methylenetetrahydromethanopterin + Glycine + H2O (R09099, EC 2.1.2.1). Catalysed by glycine hydroxymethyltransferase: glyA.
Chitin <=> N-Acetyl-D-glucosamine. Chitin + H2O <=> N-Acetyl-D-glucosamine + Chitin (R01206, EC 3.2.1.14). Catalysed by chitinase: chiA1 (OE_2201F), chiA2 (OE_2205F).
Chitin <=> Chitobiose. Chitin + H2O <=> Chitobiose + Chitin (R02334, EC 3.2.1.14). Catalysed by chitinase: chiA1, chiA2.
Protoporphyrin <=> Magnesium protoporphyrin. ATP + Protoporphyrin + Magnesium cation + H2O <=> ADP + Orthophosphate + Magnesium protoporphyrin + 2 H+ (R03877, EC 6.6.1.1). Catalysed by magnesium chelatase subunit D: chlID (OE_3229R).
Heme <=> Heme O. Heme + H2O + trans,trans-Farnesyl diphosphate <=> Heme O + Diphosphate (R07411, EC 2.5.1.141). Catalysed by heme o synthase: ctaB (OE_1989F).
Heme O <=> Heme A. Heme O + H2O + 2 Acceptor <=> Heme A + 2 Reduced acceptor (R07412, EC 1.17.99.9). Catalysed by heme a synthase: ctaA (OE_3306R).
alpha-D-Ribose 1-phosphate <=> D-Ribose 5-phosphate (R01057, EC 5.4.2.2, 5.4.2.7). Catalysed by phosphomannomutase / phosphoglucomutase: pmm1; phosphopentomutase: pmm3 (OE_2318R).
UMP <=> Uridine. UMP + H2O <=> Uridine + Orthophosphate (R00963, EC 3.1.3.5). Catalysed by 5'/3'-nucleotidase: surE.
UMP <=> Uracil. UMP + Diphosphate <=> Uracil + 5-Phospho-alpha-D-ribose 1-diphosphate (R00966, EC 2.4.2.9). Catalysed by uracil phosphoribosyltransferase: upp (OE_4234R).
UMP <=> Uridine. UTP + Uridine <=> UDP + UMP (R00967). Catalysed by uridine kinase: udk.
UMP <=> Uridine. GTP + Uridine <=> GDP + UMP (R00968, EC 2.7.1.48). Catalysed by uridine kinase: udk.
UMP <=> Uridine. ITP + Uridine <=> IDP + UMP (R00970). Catalysed by uridine kinase: udk.
UMP <=> Uridine. dGTP + Uridine <=> dGDP + UMP (R01880). Catalysed by uridine kinase: udk.
UMP <=> Uridine. dTTP + Uridine <=> dTDP + UMP (R02097). Catalysed by uridine kinase: udk.
UMP <=> Uridine. dCTP + Uridine <=> dCDP + UMP (R02327). Catalysed by uridine kinase: udk.
UMP <=> Uridine. dUTP + Uridine <=> dUDP + UMP (R02332). Catalysed by uridine kinase: udk.
Riboflavin <=> FMN. CTP + Riboflavin <=> CDP + FMN (R08574, EC 2.7.1.161). Catalysed by riboflavin kinase, archaea type: ribK (OE_3964R).
Thiamin diphosphate <=> Thiamin triphosphate. Thiamin diphosphate + ADP <=> Thiamin triphosphate + AMP (R11319, EC 2.7.4.3). Catalysed by adenylate kinase: adk1.
Inositol 1-phosphate <=> myo-Inositol. Inositol 1-phosphate + H2O <=> myo-Inositol + Orthophosphate (R01185, EC 3.1.3.25). Catalysed by myo-inositol-1(or 4)-monophosphatase: suhB.
Links Ubiquinol and Ubiquinone. 2 Ubiquinol + Oxygen + 4 H+ <=> 2 Ubiquinone + 2 H2O + 4 H+ (R11325, EC 7.1.1.7). Catalysed by cytochrome bd ubiquinol oxidase subunit I: cydA2 (OE_6185F), cydA1 (OE_7065F); cytochrome bd ubiquinol oxidase subunit II: cydB2 (OE_6186F), cydB1 (OE_7066F).
D-Glucuronolactone <=> D-Glucarate. D-Glucuronolactone + NAD+ + 2 H2O <=> D-Glucarate + NADH + H+ (R02957, EC 1.2.1.3). Catalysed by aldehyde dehydrogenase (NAD+): aldH2, aldH1.
Adenosyl cobyrinate hexaamide <=> Adenosyl cobinamide. Adenosyl cobyrinate hexaamide + (R)-1-Aminopropan-2-ol <=> Adenosyl cobinamide + H2O (R05226, EC 3.5.1.90). Catalysed by adenosylcobinamide hydrolase: cbiZ (OE_3261F).
Indole-3-acetaldehyde <=> Indole-3-acetate. Indole-3-acetaldehyde + NAD+ + H2O <=> Indole-3-acetate + NADH + H+ (R02678, EC 1.2.1.3). Catalysed by aldehyde dehydrogenase (NAD+): aldH2, aldH1.
L-Formylkynurenine <=> Formylanthranilate. L-Formylkynurenine + H2O <=> Formylanthranilate + L-Alanine (R03936, EC 3.7.1.3). Catalysed by kynureninase: kynU.
Anthranilate <=> L-Kynurenine. L-Kynurenine + H2O <=> Anthranilate + L-Alanine (R00987, EC 3.7.1.3). Catalysed by kynureninase: kynU.
3-Hydroxyanthranilate <=> Cinnavalininate. 2 3-Hydroxyanthranilate + 4 Oxygen <=> Cinnavalininate + 2 Superoxide + 2 Hydrogen peroxide + 2 H+ (R02670, EC 1.11.1.21). Catalysed by catalase-peroxidase: katG.
Nicotinate D-ribonucleotide <=> Nicotinate. Nicotinate D-ribonucleotide + Diphosphate + ADP + Orthophosphate <=> Nicotinate + 5-Phospho-alpha-D-ribose 1-diphosphate + ATP + H2O + H+ (R01724, EC 6.3.4.21). Catalysed by nicotinate phosphoribosyltransferase: pncB (OE_4565F).
Nicotinate D-ribonucleotide <=> Nicotinate D-ribonucleoside. Nicotinate D-ribonucleotide + H2O <=> Nicotinate D-ribonucleoside + Orthophosphate (R03346, EC 3.1.3.5). Catalysed by 5'/3'-nucleotidase: surE.
NAD+ <=> NADP+. ATP + NAD+ <=> ADP + NADP+ (R00104, EC 2.7.1.23). Catalysed by NAD+ kinase: nadK2 (OE_1865F), nadK1 (OE_3671F).
dGDP <=> dGTP. dGTP + Pyruvate <=> dGDP + Phosphoenolpyruvate (R01858, EC 2.7.1.40). Catalysed by pyruvate kinase: pykA.
dCDP <=> dCMP. ATP + dCMP <=> ADP + dCDP (R01665, EC 2.7.4.25). Catalysed by CMP/dCMP kinase: cmk.
L-Alanine <=> Pyruvate. L-Alanine + NAD+ + H2O <=> Pyruvate + Ammonia + NADH + H+ (R00396, EC 1.4.1.1). Catalysed by alanine dehydrogenase: ala (OE_4121R).
L-Citrulline <=> L-Arginine. L-Arginine + H2O <=> L-Citrulline + Ammonia (R00552, EC 3.5.3.6). Catalysed by arginine deiminase: arcA (OE_5208R).
Indole <=> L-Tryptophan. L-Tryptophan + H2O <=> Indole + Pyruvate + Ammonia (R00673, EC 4.1.99.1). Catalysed by tryptophanase: tnaA (OE_4331R).
Indole <=> L-Tryptophan. L-Serine + Indole <=> L-Tryptophan + H2O (R00674, EC 4.2.1.20). Catalysed by tryptophan synthase alpha chain: trpA; tryptophan synthase beta chain: trpB.
D-Glucono-1,5-lactone <=> D-Glucose. D-Glucose + Quinone <=> D-Glucono-1,5-lactone + Hydroquinone (R00305, EC 1.1.5.9). Catalysed by glucose dehydrogenase: OE_2509R.
O-Phospho-L-serine <=> L-Cysteine. O-Phospho-L-serine + Hydrogen sulfide <=> L-Cysteine + Orthophosphate (R07274, EC 2.5.1.47). Catalysed by cysteine synthase: cysK1, cysK2.
Thymidine <=> dTMP. ATP + Thymidine <=> ADP + dTMP (R01567, EC 2.7.1.21). Catalysed by thymidine kinase: tdk (OE_3159R).
Thymidine <=> dTMP. dTMP + H2O <=> Thymidine + Orthophosphate (R01569, EC 3.1.3.5). Catalysed by 5'/3'-nucleotidase: surE.
3-Oxopimeloyl-CoA <=> Glutaryl-CoA. 3-Oxopimeloyl-CoA + CoA <=> Glutaryl-CoA + Acetyl-CoA (R05586, EC 2.3.1.16). Catalysed by acetyl-CoA acyltransferase: acaB3.
Biotin <=> Biotinyl-5'-AMP. ATP + Biotin <=> Diphosphate + Biotinyl-5'-AMP (R01074, EC 6.3.4.15). Catalysed by BirA family transcriptional regulator, biotin operon repressor / biotin---[acetyl-CoA-carboxylase] ligase: birA1 (OE_3186F).
Biotinyl-5'-AMP <=> Holo-[carboxylase]. Biotinyl-5'-AMP + Apo-[carboxylase] <=> AMP + Holo-[carboxylase] (R05145, EC 6.3.4.15). Catalysed by BirA family transcriptional regulator, biotin operon repressor / biotin---[acetyl-CoA-carboxylase] ligase: birA1.
HCO3- <=> CO2. HCO3- + H+ <=> CO2 + H2O (R10092, EC 4.2.1.1). Catalysed by carbonic anhydrase: cynT (OE_2243R).
S-Adenosyl-L-homocysteine <=> S-Inosyl-L-homocysteine. S-Adenosyl-L-homocysteine + H2O <=> S-Inosyl-L-homocysteine + Ammonia (R00193, EC 3.5.4.28). Catalysed by 5-methylthioadenosine/S-adenosylhomocysteine deaminase: OE_2730R, mtaD.
4a-Hydroxytetrahydrobiopterin <=> Dihydrobiopterin. 4a-Hydroxytetrahydrobiopterin <=> Dihydrobiopterin + H2O (R04734, EC 4.2.1.96). Catalysed by 4a-hydroxytetrahydrobiopterin dehydratase: cad (OE_3495R).
L-2,4-Diaminobutanoate <=> 1,3-Diaminopropane. L-2,4-Diaminobutanoate <=> 1,3-Diaminopropane + CO2 (R07650, EC 4.1.1.86). Catalysed by L-2,4-diaminobutyrate decarboxylase: bdb (OE_5095F).
Molybdoenzyme molybdenum cofactor <=> Guanylyl molybdenum cofactor. Molybdoenzyme molybdenum cofactor + GTP <=> Guanylyl molybdenum cofactor + Diphosphate (R11581, EC 2.7.7.77). Catalysed by molybdenum cofactor guanylyltransferase: mobA (OE_2217R).
gamma-L-Glutamyl-L-cysteine <=> Bis-gamma-glutamylcystine. 2 gamma-L-Glutamyl-L-cysteine + NADP+ <=> Bis-gamma-glutamylcystine + NADPH + H+ (R02742, EC 1.8.1.13). Catalysed by bis-gamma-glutamylcystine reductase: merA (OE_1260R).
Propanoate <=> Propanoyl-CoA. ATP + Propanoate + CoA <=> ADP + Orthophosphate + Propanoyl-CoA (R00920, EC 6.2.1.13). Catalysed by acetate---CoA ligase (ADP-forming): acdA.
Propanoate <=> Propanoyl-CoA. ATP + Propanoate + CoA <=> AMP + Diphosphate + Propanoyl-CoA (R00925, EC 6.2.1.1). Catalysed by acetyl-CoA synthetase: acs1, acs2.
Propanoate <=> Propanoyl-CoA. Acetyl-CoA + Propanoate <=> Acetate + Propanoyl-CoA (R00928, EC 2.8.3.1). Catalysed by propionate CoA-transferase: OE_5189F.
myo-Inositol 4-phosphate <=> myo-Inositol. myo-Inositol 4-phosphate + H2O <=> myo-Inositol + Orthophosphate (R01186, EC 3.1.3.25). Catalysed by myo-inositol-1(or 4)-monophosphatase: suhB.
4-Aminobutyraldehyde <=> 4-Aminobutanoate. 4-Aminobutyraldehyde + NADP+ + H2O <=> 4-Aminobutanoate + NADPH + H+ (R01986, EC 1.2.1.3). Catalysed by aldehyde dehydrogenase (NAD+): aldH2, aldH1.
4-Aminobutyraldehyde <=> 4-Aminobutanoate. 4-Aminobutyraldehyde + NAD+ + H2O <=> 4-Aminobutanoate + NADH + H+ (R02549, EC 1.2.1.3). Catalysed by aldehyde dehydrogenase (NAD+): aldH2, aldH1.
Creatinine <=> Creatine. Creatinine + H2O <=> Creatine (R01884, EC 3.5.2.10). Catalysed by creatinine amidohydrolase: cre1 (OE_1203F), cre2 (OE_3488R).
sn-Glycerol 3-phosphate <=> Glycerol. ATP + Glycerol <=> ADP + sn-Glycerol 3-phosphate (R00847, EC 2.7.1.30). Catalysed by glycerol kinase: glpK (OE_3762R).
sn-Glycerol 3-phosphate <=> Glycerone phosphate. sn-Glycerol 3-phosphate + FAD <=> Glycerone phosphate + FADH2 (R00848, EC 1.1.5.3). Catalysed by glycerol-3-phosphate dehydrogenase: glpA2 (OE_2553R), glpA1 (OE_3763F); glycerol-3-phosphate dehydrogenase subunit B: glpB (OE_3764F); glycerol-3-phosphate dehydrogenase subunit C: glpC (OE_3765F).
1,2-Diacyl-3-alpha-D-glucosyl-sn-glycerol <=> alpha-Kojibiosyldiacylglycerol. UDP-glucose + 1,2-Diacyl-3-alpha-D-glucosyl-sn-glycerol <=> UDP + alpha-Kojibiosyldiacylglycerol (R05164, EC 2.4.1.208). Catalysed by 1,2-diacylglycerol-3-alpha-glucose alpha-1,2-glucosyltransferase: gth2 (OE_1906R).
CDP-diacylglycerol <=> Phosphatidylglycerophosphate. CDP-diacylglycerol + sn-Glycerol 3-phosphate <=> CMP + Phosphatidylglycerophosphate (R01801, EC 2.7.8.5). Catalysed by CDP-diacylglycerol---glycerol-3-phosphate 3-phosphatidyltransferase: pgsA1 (OE_2491F).
Cardiolipin <=> Phosphatidylglycerol. 2 Phosphatidylglycerol <=> Cardiolipin + Glycerol (R07390, EC 2.7.8.-). Catalysed by cardiolipin synthase A/B: OE_2142R, domain.
D-Glucose 6-phosphate <=> D-Glucose. ATP + D-Glucose <=> ADP + D-Glucose 6-phosphate (R00299, EC 2.7.1.2). Catalysed by glucokinase: glcK.
D-Glucose 6-phosphate <=> D-Fructose 6-phosphate (R00771, EC 5.3.1.9). Catalysed by glucose-6-phosphate isomerase: pgi.
L-Asparagine <=> L-Aspartate. L-Asparagine + H2O <=> L-Aspartate + Ammonia (R00485, EC 3.5.1.1). Catalysed by L-asparaginase / beta-aspartyl-peptidase: ansA (OE_3633R).
L-Asparagine <=> L-Aspartate. ATP + L-Aspartate + L-Glutamine + H2O <=> AMP + Diphosphate + L-Asparagine + L-Glutamate (R00578, EC 6.3.5.4). Catalysed by asparagine synthase (glutamine-hydrolysing): asnB (OE_2278F).
ITP <=> IMP. ITP + H2O <=> IMP + Diphosphate (R00720, EC 3.6.1.66). Catalysed by XTP/dITP diphosphohydrolase: ham1.
ITP <=> IDP. ATP + IDP <=> ADP + ITP (R00722, EC 2.7.4.6). Catalysed by nucleoside-diphosphate kinase: ndk.
ADP-ribose <=> D-Ribose 5-phosphate. ADP-ribose + H2O <=> AMP + D-Ribose 5-phosphate (R01054, EC 3.6.1.13, 3.6.1.-). Catalysed by ADP-ribose diphosphatase: OE_3752R, OE_4621F.
O-Acetyl-L-homoserine <=> L-Homocysteine. O-Acetyl-L-homoserine + Hydrogen sulfide <=> L-Homocysteine + Acetate (R01287, EC 2.5.1.49). Catalysed by O-acetylhomoserine (thiol)-lyase: metY.
Cob(I)alamin <=> Cobamide coenzyme. ATP + Cob(I)alamin <=> Triphosphate + Cobamide coenzyme (R01492, EC 2.5.1.17). Catalysed by cob(I)alamin adenosyltransferase: pduO; cob(I)alamin adenosyltransferase: cobA.
Deoxycytidine <=> dCMP. dCMP + H2O <=> Deoxycytidine + Orthophosphate (R01664, EC 3.1.3.5). Catalysed by 5'/3'-nucleotidase: surE.
O-Acetyl-L-homoserine <=> L-Homoserine. Acetyl-CoA + L-Homoserine <=> CoA + O-Acetyl-L-homoserine (R01776, EC 2.3.1.31). Catalysed by homoserine O-acetyltransferase/O-succinyltransferase: metX.
O-Acetyl-L-homoserine <=> L-Homocysteine. O-Acetyl-L-homoserine + Thiosulfate + Thioredoxin + H+ <=> L-Homocysteine + Sulfite + Thioredoxin disulfide + Acetate (R02026). Catalysed by O-acetylhomoserine (thiol)-lyase: metY.
Imidazole-4-acetaldehyde <=> Imidazole-4-acetate. Imidazole-4-acetaldehyde + NAD+ + H2O <=> Imidazole-4-acetate + NADH + H+ (R04065, EC 1.2.1.3). Catalysed by aldehyde dehydrogenase (NAD+): aldH2, aldH1.
Nicotinamide-beta-riboside <=> Nicotinamide D-ribonucleotide. Nicotinamide D-ribonucleotide + H2O <=> Nicotinamide-beta-riboside + Orthophosphate (R02323, EC 3.1.3.5). Catalysed by 5'/3'-nucleotidase: surE.
Nicotinamide D-ribonucleotide <=> NAD+. ATP + Nicotinamide D-ribonucleotide <=> Diphosphate + NAD+ (R00137, EC 2.7.7.1). Catalysed by nicotinamide-nucleotide adenylyltransferase: nadM.
Nicotinamide D-ribonucleotide <=> Nicotinate D-ribonucleotide. Nicotinamide D-ribonucleotide + H2O <=> Nicotinate D-ribonucleotide + Ammonia (R02322, EC 3.5.1.42). Catalysed by nicotinamide-nucleotide amidase: OE_1550F.
Deoxycytidine <=> Deoxyuridine. Deoxycytidine + H2O <=> Deoxyuridine + Ammonia (R02485, EC 3.5.4.5). Catalysed by cytidine deaminase: cdd.
Deoxyuridine <=> dUMP. ATP + Deoxyuridine <=> ADP + dUMP (R02099, EC 2.7.1.21). Catalysed by thymidine kinase: tdk.
Deoxyuridine <=> dUMP. dUMP + H2O <=> Deoxyuridine + Orthophosphate (R02102, EC 3.1.3.5). Catalysed by 5'/3'-nucleotidase: surE.
Deoxyuridine <=> Uracil. Deoxyuridine + Orthophosphate <=> Uracil + 2-Deoxy-D-ribose 1-phosphate (R02484, EC 2.4.2.3). Catalysed by uridine phosphorylase: udp2.
(R)-S-Lactoylglutathione <=> Methylglyoxal. (R)-S-Lactoylglutathione <=> Glutathione + Methylglyoxal (R02530, EC 4.4.1.5). Catalysed by lactoylglutathione lyase: OE_2610F.
beta-D-Fructose 6-phosphate <=> alpha-D-Glucose 6-phosphate. alpha-D-Glucose 6-phosphate <=> beta-D-Fructose 6-phosphate (R02740, EC 5.3.1.9). Catalysed by glucose-6-phosphate isomerase: pgi.
2-Deoxy-D-ribose 1-phosphate <=> 2-Deoxy-D-ribose 5-phosphate (R02749, EC 5.4.2.7). Catalysed by phosphopentomutase: pmm3.
2-Deoxy-D-ribose 5-phosphate <=> D-Glyceraldehyde 3-phosphate. 2-Deoxy-D-ribose 5-phosphate <=> D-Glyceraldehyde 3-phosphate + Acetaldehyde (R01066, EC 4.1.2.4). Catalysed by deoxyribose-phosphate aldolase: deoC (OE_3616F).
3-Oxoacyl-[acyl-carrier protein] <=> (3R)-3-Hydroxyacyl-[acyl-carrier protein]. (3R)-3-Hydroxyacyl-[acyl-carrier protein] + NADP+ <=> 3-Oxoacyl-[acyl-carrier protein] + NADPH + H+ (R02767, EC 1.1.1.100). Catalysed by 3-oxoacyl-[acyl-carrier protein] reductase: OE_4021F, OE_4695F.
XTP <=> Xanthosine 5'-phosphate. XTP + H2O <=> Xanthosine 5'-phosphate + Diphosphate (R02720, EC 3.6.1.66). Catalysed by XTP/dITP diphosphohydrolase: ham1.
4-Trimethylammoniobutanal <=> 4-Trimethylammoniobutanoate. 4-Trimethylammoniobutanal + NAD+ + H2O <=> 4-Trimethylammoniobutanoate + NADH + H+ (R03283, EC 1.2.1.3). Catalysed by aldehyde dehydrogenase (NAD+): aldH2, aldH1.
3'-AMP <=> Adenosine. 3'-AMP + H2O <=> Adenosine + Orthophosphate (R01562, EC 3.1.3.6). Catalysed by 5'/3'-nucleotidase: surE.
3'-UMP <=> Uridine. 3'-UMP + H2O <=> Uridine + Orthophosphate (R01877, EC 3.1.3.6). Catalysed by 5'/3'-nucleotidase: surE.
Carbamate <=> Carbamoyl phosphate. ATP + Carbamate <=> ADP + Carbamoyl phosphate (R01395, EC 2.7.2.2, 6.3.5.5). Catalysed by carbamate kinase: arcC; carbamoyl-phosphate synthase large subunit: carB; carbamoyl-phosphate synthase small subunit: carA.
L-Selenocysteine <=> L-Alanine + Hydrogen selenide. L-Selenocysteine + Reduced acceptor <=> Hydrogen selenide + L-Alanine + Acceptor (R03599, EC 4.4.1.16). Catalysed by cysteine desulfurase / selenocysteine lyase: sufS (OE_4463F).
Glutaminyl-tRNA <=> L-Glutamyl-tRNA(Gln). Glutaminyl-tRNA + L-Glutamate + Orthophosphate + ADP <=> L-Glutamyl-tRNA(Gln) + L-Glutamine + ATP + H2O (R03905, EC 6.3.5.7). Catalysed by aspartyl-tRNA(Asn)/glutamyl-tRNA(Gln) amidotransferase subunit A: gatA (OE_2284F); aspartyl-tRNA(Asn)/glutamyl-tRNA(Gln) amidotransferase subunit B: gatB (OE_1522F); aspartyl-tRNA(Asn)/glutamyl-tRNA(Gln) amidotransferase subunit C: gatC (OE_2283F); glutamyl-tRNA(Gln) amidotransferase subunit E: gatE (OE_2929R); glutamyl-tRNA(Gln) amidotransferase subunit D: gatD (OE_3591F).
3'-CMP <=> Cytidine. 3'-CMP + H2O <=> Cytidine + Orthophosphate (R02370, EC 3.1.3.6). Catalysed by 5'/3'-nucleotidase: surE.
5-Hydroxyindoleacetaldehyde <=> 5-Hydroxyindoleacetate. 5-Hydroxyindoleacetaldehyde + NAD+ + H2O <=> 5-Hydroxyindoleacetate + H+ + NADH (R04903, EC 1.2.1.3). Catalysed by aldehyde dehydrogenase (NAD+): aldH2, aldH1.
Se-Methyl-L-selenocysteine <=> Methaneselenol. Se-Methyl-L-selenocysteine + H2O <=> Pyruvate + Ammonia + Methaneselenol (R09366, EC 4.4.1.1). Catalysed by cystathionine gamma-lyase: metB2, metB1.
Selenohomocysteine <=> L-Selenomethionine. Selenohomocysteine + 5-Methyltetrahydropteroyltri-L-glutamate <=> L-Selenomethionine + Tetrahydropteroyltri-L-glutamate (R09365, EC 2.1.1.14). Catalysed by 5-methyltetrahydropteroyltriglutamate--homocysteine methyltransferase: metE.
L-Selenomethionine <=> Methaneselenol. L-Selenomethionine + H2O <=> Methaneselenol + Ammonia + 2-Oxobutanoate (R04770, EC 4.4.1.1). Catalysed by cystathionine gamma-lyase: metB2, metB1.
L-Selenomethionine <=> Selenomethionyl-tRNA(Met). ATP + L-Selenomethionine + tRNA(Met) <=> AMP + Diphosphate + Selenomethionyl-tRNA(Met) (R04773, EC 6.1.1.10). Catalysed by methionyl-tRNA synthetase: metS (OE_1496R).
Guanosine 3'-phosphate <=> Guanosine. Guanosine 3'-phosphate + H2O <=> Guanosine + Orthophosphate (R02148, EC 3.1.3.6). Catalysed by 5'/3'-nucleotidase: surE.
trans-3-Chloroacrylic acid <=> trans-3-Chloroallyl aldehyde. trans-3-Chloroallyl aldehyde + H2O <=> trans-3-Chloroacrylic acid + 2 H+ (R05237, EC 1.2.1.3). Catalysed by aldehyde dehydrogenase (NAD+): aldH2, aldH1.
cis-3-Chloroacrylic acid <=> cis-3-Chloroallyl aldehyde. cis-3-Chloroallyl aldehyde + H2O <=> cis-3-Chloroacrylic acid + 2 H+ (R05238, EC 1.2.1.3). Catalysed by aldehyde dehydrogenase (NAD+): aldH2, aldH1.
Chloroacetic acid <=> Chloroacetaldehyde. Chloroacetaldehyde + NAD+ + H2O <=> Chloroacetic acid + NADH + H+ (R05286, EC 1.2.1.3). Catalysed by aldehyde dehydrogenase (NAD+): aldH2, aldH1.
Cobalt-precorrin 3 <=> Cobalt-precorrin 4. Cobalt-precorrin 3 + S-Adenosyl-L-methionine <=> Cobalt-precorrin 4 + S-Adenosyl-L-homocysteine (R05809, EC 2.1.1.131). Catalysed by precorrin-3B C17-methyltransferase / cobalt-factor III methyltransferase: cbiH1, cbiH2.
L-Allothreonine <=> Glycine. L-Allothreonine <=> Glycine + Acetaldehyde (R06171, EC 4.1.2.48). Catalysed by threonine aldolase: ltaE.
(R)-Lipoate <=> Lipoyl-AMP. ATP + (R)-Lipoate <=> Diphosphate + Lipoyl-AMP (R07770, EC 6.3.1.20). Catalysed by lipoate---protein ligase: lpl1, lpl2.
(S)-2-Aminobutanoate <=> 2-Oxobutanoate. (S)-2-Aminobutanoate + 2-Oxoglutarate <=> 2-Oxobutanoate + L-Glutamate (R10991, EC 2.6.1.42). Catalysed by branched-chain amino acid aminotransferase: pabC, ilvE2.
(R)-Lipoate <=> Enzyme N6-(lipoyl)lysine. ATP + (R)-Lipoate + [Lipoyl-carrier protein]-L-lysine <=> Protein N6-(lipoyl)lysine + AMP + Diphosphate (R11143, EC 6.3.1.20). Catalysed by lipoate---protein ligase: lpl1, lpl2.
(R)-Lipoate <=> Lipoylprotein. ATP + (R)-Lipoate + Glycine cleavage system H <=> Lipoylprotein + AMP + Diphosphate (R12433, EC 6.3.1.20). Catalysed by lipoate---protein ligase: lpl1, lpl2.
Dihydrolipoate <=> Dihydrolipoyl-AMP. ATP + Dihydrolipoate <=> Dihydrolipoyl-AMP + Diphosphate (R12434). Catalysed by lipoate---protein ligase: lpl1, lpl2.

[Other genes on the map]
atpH (OE_3992R): A-type ATP synthase subunit H [K02107]
atpA (OE_3985R): A-type ATP synthase subunit [K02117; EC 7.1.2.2, 7.2.2.1]
atpB (OE_3984R): A-type ATP synthase subunit [K02118]
atpC (OE_3987R): A-type ATP synthase subunit [K02119]
atpD (OE_3978R): A-type ATP synthase subunit [K02120]
atpE (OE_3988R): A-type ATP synthase subunit E [K02121]
atpF (OE_3986R): A-type ATP synthase subunit F [K02122]
atpI (OE_3991R): A-type ATP synthase subunit I [K02123]
atpK (OE_3989R): A-type ATP synthase subunit K [K02124]
coxA1 (OE_1979R): cox-type terminal oxidase subunit I [K02274; EC 7.1.1.9]
cbaA (OE_4070R): ba3-type terminal oxidase subunit I [K02274; EC 7.1.1.9]
coxB1 (OE_1988R): cox-type terminal oxidase subunit II [K02275; EC 7.1.1.9]
cbaB (OE_4071R): ba3-type terminal oxidase subunit II [K02275; EC 7.1.1.9]
coxC1 (OE_1984F): cox-type terminal oxidase subunit III [K02276; EC 7.1.1.9]
ndh (OE_2307F): probable NADH dehydrogenase [K03885; EC 1.6.5.9]
OE_4384R: DoxX domain protein [K16937; EC 1.8.5.2]
gdh (OE_1669F): glucose 1-dehydrogenase [K22969; EC 1.1.1.47]

This pathway is Metabolic pathways - Halobacterium salinarum R1.
KEGG pathway hsl01100

[Modules complete in this genome]
Cysteine biosynthesis, serine => cysteine (M00021)
Tryptophan biosynthesis, chorismate => tryptophan (M00023)
C10-C20 isoprenoid biosynthesis, bacteria (M00364)
C10-C20 isoprenoid biosynthesis, archaea (M00365)
De novo purine biosynthesis, PRPP + glutamine => IMP (M00048)
Adenine ribonucleotide biosynthesis, IMP => ADP,ATP (M00049)
De novo pyrimidine biosynthesis, glutamine (+ PRPP) => UMP (M00051)
Pyrimidine ribonucleotide biosynthesis, UMP => UDP/UTP,CDP/CTP (M00052)
Deoxyribonucleotide biosynthesis, ADP/GDP/CDP/UDP => dATP/dGTP/dCTP/dUTP (M00053)
beta-Oxidation, acyl-CoA synthesis (M00086)
Histidine degradation, histidine => N-formiminoglutamate => glutamate (M00045)
Succinate dehydrogenase, prokaryotes (M00149)
Citrate cycle, first carbon oxidation, oxaloacetate => 2-oxoglutarate (M00010)
Citrate cycle, second carbon oxidation, 2-oxoglutarate => oxaloacetate (M00011)
Glycolysis, core module involving three-carbon compounds (M00002)
PRPP biosynthesis, ribose-5P => PRPP (M00005)
Citrate cycle (TCA cycle, Krebs cycle) (M00009)
Threonine biosynthesis, aspartate => homoserine => threonine (M00018)
F420 biosynthesis, archaea (M00378)
Propanoyl-CoA metabolism, propanoyl-CoA => succinyl-CoA (M00741)
Cytochrome c oxidase, prokaryotes (M00155)
Glycine cleavage system (M00621)
V/A-type ATPase, prokaryotes (M00159)
CAM (Crassulacean acid metabolism), dark (M00168)
Pyruvate oxidation, pyruvate => acetyl-CoA (M00307)
C5 isoprenoid biosynthesis, mevalonate pathway, archaea (M00849)
Arginine biosynthesis, ornithine => arginine (M00844)
Heme biosynthesis, archaea, siroheme => heme (M00847)
Molybdenum cofactor biosynthesis, GTP => molybdenum cofactor (M00880)
Pyrimidine deoxyribonucleotide biosynthesis, UDP => dTTP (M00938)
Coenzyme A biosynthesis, archaea, 2-oxoisovalerate => 4-phosphopantoate => CoA (M00914)
Pentose bisphosphate pathway (nucleoside degradation), archaea, nucleoside/NMP => 3-PGA/glycerone phosphate (M00968)
Pyridoxal phosphate biosynthesis, R5P + glyceraldehyde-3P + glutamine => pyridoxal-P (M00916)
Thiamine biosynthesis, archaea, AIR (+ NAD+) => TMP/TPP (M00896)
Bacterioruberin biosynthesis, archaea, lycopene => bacterioruberin (M01041)

[Related pathways]
Glycolysis / Gluconeogenesis; Citrate cycle (TCA cycle); Pentose phosphate pathway; Fructose and mannose metabolism; Galactose metabolism; Ascorbate and aldarate metabolism; Fatty acid biosynthesis; Fatty acid degradation; Steroid biosynthesis; Ubiquinone and other terpenoid-quinone biosynthesis; Oxidative phosphorylation; Arginine biosynthesis; Purine metabolism; Pyrimidine metabolism; Alanine, aspartate and glutamate metabolism; Glycine, serine and threonine metabolism; Monobactam biosynthesis; Cysteine and methionine metabolism; Valine, leucine and isoleucine degradation; Valine, leucine and isoleucine biosynthesis; Lysine biosynthesis; Lysine degradation; Arginine and proline metabolism; Histidine metabolism; Tyrosine metabolism; Phenylalanine metabolism; Benzoate degradation; Tryptophan metabolism; Phenylalanine, tyrosine and tryptophan biosynthesis; Novobiocin biosynthesis; Phenazine biosynthesis; beta-Alanine metabolism; Selenocompound metabolism; Cyanoamino acid metabolism; D-Amino acid metabolism; Glutathione metabolism; Starch and sucrose metabolism; Amino sugar and nucleotide sugar metabolism; Streptomycin biosynthesis; Exopolysaccharide biosynthesis; Glycerolipid metabolism; Inositol phosphate metabolism; Glycerophospholipid metabolism; alpha-Linolenic acid metabolism; Pyruvate metabolism; Chloroalkane and chloroalkene degradation; Glyoxylate and dicarboxylate metabolism; Propanoate metabolism; Butanoate metabolism; C5-Branched dibasic acid metabolism; One carbon pool by folate; Methane metabolism; Carbon fixation by Calvin cycle; Other carbon fixation pathways; Thiamine metabolism; Riboflavin metabolism; Vitamin B6 metabolism; Nicotinate and nicotinamide metabolism; Pantothenate and CoA biosynthesis; Biotin metabolism; Lipoic acid metabolism; Folate biosynthesis; Porphyrin metabolism; Terpenoid backbone biosynthesis; Carotenoid biosynthesis; Pinene, camphor and geraniol degradation; Sesquiterpenoid and triterpenoid biosynthesis; Nitrogen metabolism; Sulfur metabolism; Biosynthesis of various plant secondary metabolites
